Glutathione metabolism in Streptococcus suis (strain JS14)
Subsystem of Path2Models BMID000000142528, a genome-scale metabolic model of Streptococcus suis (strain JS14). It holds 6 reactions and 6 genes.
The model assigns no subsystems; reactions are grouped by the KEGG pathway of their KEGG reaction, so a group may be only a fragment of its pathway. Arrows are two-way because the pipeline did not curate directions.

reaction | equation | compartment | EC | gene rule | PMID
MNXR2793_i: 6-phospho-D-gluconate:NADP+ 2-oxidoreductase (decarboxylating) | CO(2) + D-ribulose 5-phosphate(2-) + NADPH <-> 6-phosphonatooxy-D-gluconate + NADP(+) | intracellular | 1.1.1.-, 1.1.1.44 | SSUJS14_1700 | -
MNXR2456_i: D-glucose-6-phosphate:NADP+ 1-oxidoreductase | H(+) + 6-O-phosphono-D-glucono-1,5-lactone + NADPH <-> NADP(+) + beta-D-glucose 6-phosphate(2-) | intracellular | 1.1.1.49 | SSUJS14_1153 | -
MNXR31729_i: Isocitrate:NADP+ oxidoreductase (decarboxylating) | CO(2) + 2-oxoglutarate + NADPH <-> NADP(+) + isocitrate(3-) | intracellular | 1.1.1.42 | SSUJS14_1168 | -
MNXR2826_i: glutathione:NADP+ oxidoreductase | H(+) + glutathione disulfide(2-) + NADPH <-> NADP(+) + 2 glutathione | intracellular | 1.6.4.2, 1.8.1.7 | SSUJS14_0476 | -
MNXR2828_i: glutathione:hydrogen-peroxide oxidoreductase | hydrogen peroxide + 2 glutathione <-> glutathione disulfide(2-) + 2 H2O | intracellular | 1.11.1.9 | SSUJS14_0736 | -
MNXR32879_i: L-glutamate:L-cysteine gamma-ligase (ADP-forming) | H(+) + L-gamma-glutamyl-L-cysteinate(1-) + ADP + phosphate <-> ATP + L-cysteine zwitterion + L-glutamate | intracellular | 6.3.2.2 | SSUJS14_1925 | -

Genes: SSUJS14_1700, SSUJS14_1153, SSUJS14_0736, SSUJS14_1168, SSUJS14_1925, SSUJS14_0476